Path2Models BMID000000140304: Valine, leucine and isoleucine degradation
Organism: Granulibacter bethesdensis (strain ATCC BAA-1260 / CGDNIH1)
17 reactions and 13 genes.
The model assigns no subsystems; reactions are grouped by the KEGG pathway of their KEGG reaction, so a group may be only a fragment of its pathway. Arrows are two-way because the pipeline did not curate directions.

- CoA + acetoacetyl-CoA(4-) ⇌ 2 acetyl-CoA(4-) in the intracellular. Acetyl-CoA:acetyl-CoA C-acetyltransferase (EC 2.3.1.16, 2.3.1.9), encoded by GbCGDNIH1_0447. KEGG R00238.
- H2O + 3-methylbut-2-enoyl-CoA ⇌ 3-hydroxyisovaleryl-CoA in the intracellular. 3-Hydroxyisopentyl-CoA hydro-lyase (EC 4.2.1.17), encoded by GbCGDNIH1_1815. KEGG R04137.
- H2O + 2-methylbut-2-enoyl-CoA ⇌ (2S,3S)-3-hydroxy-2-methylbutanoyl-CoA(4-) in the intracellular. (2S,3S)-3-Hydroxy-2-methylbutanoyl-CoA hydro-liase (EC 4.2.1.17), encoded by GbCGDNIH1_1815. KEGG R04204.
- H2O + methacrylyl-CoA ⇌ (S)-3-hydroxyisobutyryl-CoA in the intracellular. (S)-3-Hydroxyisobutyryl-CoA hydro-lyase (EC 4.2.1.17), encoded by GbCGDNIH1_1815. KEGG R04224.
- H2O + L-isoleucine zwitterion + dioxygen ⇌ NH4(+) + hydrogen peroxide + (S)-3-methyl-2-oxovalerate in the intracellular. L-Isoleucine:oxygen oxidoreductase (deaminating) (EC 1.4.3.2), encoded by GbCGDNIH1_0739. KEGG R02197.
- 2-oxoglutarate + L-isoleucine zwitterion ⇌ (S)-3-methyl-2-oxovalerate + L-glutamate in the intracellular. L-Isoleucine:2-oxoglutarate aminotransferase (EC 2.6.1.42, 2.6.1.67), encoded by GbCGDNIH1_0739 or MetaCyc_GHON_760_MONOMER. KEGG R02199.
- 2 H(+) + (S)-3-methyl-2-oxovalerate + Thiamine diphosphate ⇌ CO(2) + 2-Methyl-1-hydroxybutyl-TPP in the intracellular. R07603 (EC 1.2.4.4), encoded by GbCGDNIH1_1187 or GbCGDNIH1_2066. KEGG R07603.
- H(+) + [Dihydrolipoyllysine-residue (2-methylpropanoyl)transferase] S-(2-methylbutanoyl)dihydrolipoyllysine + Thiamine diphosphate ⇌ 2-Methyl-1-hydroxybutyl-TPP + Enzyme N6-(lipoyl)lysine in the intracellular. R07604 (EC 1.2.4.4), encoded by GbCGDNIH1_1187 or GbCGDNIH1_2066. KEGG R07604.
- H(+) + NADH(2-) + Enzyme N6-(lipoyl)lysine ⇌ dihydrolipoylprotein + NAD(+) in the intracellular. enzyme N6-(dihydrolipoyl)lysine:NAD+ oxidoreductase (EC 1.8.1.4), encoded by GbCGDNIH1_1187 or GbCGDNIH1_2066 or GbCGDNIH1_2067 or GbCGDNIH1_2068 or GbCGDNIH1_1183 or GbCGDNIH1_1184 or GbCGDNIH1_1185. KEGG R07618.
- dihydrolipoylprotein + 2-methylbutanoyl-CoA ⇌ CoA + [Dihydrolipoyllysine-residue (2-methylpropanoyl)transferase] S-(2-methylbutanoyl)dihydrolipoyllysine in the intracellular. (S)-2-methylbutanoyl-CoA:enzyme N6-(dihydrolipoyl)lysine S-(2-methylbutanoyl)transferase (EC 2.3.1.168), encoded by GbCGDNIH1_1187 or GbCGDNIH1_2066. KEGG R03174.
- H2O + NAD(+) + (S)-methylmalonate semialdehyde ⇌ 2 H(+) + NADH(2-) + methylmalonate(2-) in the intracellular. (S)-Methylmalonate semialdehyde:NAD+ oxidoreductase (EC 1.2.1.3), encoded by GbCGDNIH1_1022. KEGG R03869.
- H(+) + NADH(2-) + NH4(+) + 4-methyl-2-oxopentanoate ⇌ L-leucine zwitterion + H2O + NAD(+) in the intracellular. L-leucine:NAD+ oxidoreductase (deaminating) (EC 1.4.1.9), encoded by GbCGDNIH1_0739. KEGG R01088.
- 4-methyl-2-oxopentanoate + L-glutamate ⇌ L-leucine zwitterion + 2-oxoglutarate in the intracellular. L-Leucine:2-oxoglutarate aminotransferase (EC 2.6.1.42, 2.6.1.6, 2.6.1.67), encoded by GbCGDNIH1_0739 or MetaCyc_GHON_760_MONOMER. KEGG R01090.
- 3-methyl-2-oxobutanoate + L-glutamate ⇌ L-valine zwitterion + 2-oxoglutarate in the intracellular. L-Valine:2-oxoglutarate aminotransferase (EC 2.6.1.42, 2.6.1.6), encoded by GbCGDNIH1_0739 or MetaCyc_GHON_760_MONOMER. KEGG R01214.
- 2-oxoglutarate + (S)-3-aminoisobutyric acid zwitterion ⇌ L-glutamate + (S)-methylmalonate semialdehyde in the intracellular. L-3-amino-isobutanoate:2-oxoglutarate aminotransferase (EC 2.6.1.22), no gene assigned. KEGG R04188.
- 3-hydroxy-2-isobutyrate + NAD(+) ⇌ H(+) + NADH(2-) + (S)-methylmalonate semialdehyde in the intracellular. 3-Hydroxy-2-methylpropanoate:NAD+ oxidoreductase (EC 1.1.1.31, 1.1.1.35), encoded by MetaCyc_GHON_2403_MONOMER. KEGG R05066.
- H(+) + NADH(2-) + NH4(+) + 3-methyl-2-oxobutanoate ⇌ L-valine zwitterion + H2O + NAD(+) in the intracellular. L-Valine:NAD+ oxidoreductase(deaminating) (EC 1.4.1.23, 1.4.1.9), encoded by GbCGDNIH1_0739. KEGG R01434.

Genes: GbCGDNIH1_1187, GbCGDNIH1_2066, GbCGDNIH1_2067, GbCGDNIH1_2068, GbCGDNIH1_1183, GbCGDNIH1_1184, GbCGDNIH1_1185, GbCGDNIH1_0447, GbCGDNIH1_1815, GbCGDNIH1_0739, MetaCyc_GHON_760_MONOMER, GbCGDNIH1_1022, MetaCyc_GHON_2403_MONOMER